One subsystem of P3_B5 (Mvgnu/glyclact), a genome-scale metabolic model of an organism or community that the file does not name: 11 reactions and 16 genes.
The model file names no subsystems; reactions are grouped by the subsystem or pathway that their identifiers have in BiGG, VMH, KEGG or MetaCyc, so a group may be only a fragment of its pathway.

reaction | equation | compartment | EC | gene rule | PMID
L-arginine transport via ABC system | L-Arginine [extracellular space] + ATP [cytosol] + H2O [cytosol] => ADP [cytosol] + L-Arginine [cytosol] + H+ [cytosol] + Phosphate [cytosol] | several | 3.6.3.21 | LMKPPEFF_02799 or LMKPPEFF_02801 or LMKPPEFF_03316 or LMKPPEFF_04372 or (LMKPPEFF_00424 and LMKPPEFF_00425 and LMKPPEFF_00426) | -
L-asparagine transport via ABC system | L-Asparagine [extracellular space] + ATP [cytosol] + H2O [cytosol] => ADP [cytosol] + L-Asparagine [cytosol] + H+ [cytosol] + Phosphate [cytosol] | several | - | LMKPPEFF_02799 or LMKPPEFF_03316 or LMKPPEFF_04372 | -
Glycine transport via ABC system | ATP [cytosol] + Glycine [extracellular space] + H2O [cytosol] => ADP [cytosol] + Glycine [cytosol] + H+ [cytosol] + Phosphate [cytosol] | several | - | LMKPPEFF_02799 or LMKPPEFF_03316 or LMKPPEFF_04372 | -
L-lysine transport via ABC system | ATP [cytosol] + H2O [cytosol] + L-Lysine [extracellular space] => ADP [cytosol] + H+ [cytosol] + L-Lysine [cytosol] + Phosphate [cytosol] | several | 3.6.3.21 | LMKPPEFF_02799 or LMKPPEFF_03316 or LMKPPEFF_04372 | -
NAabc | ATP [cytosol] + H2O [cytosol] + Sodium [extracellular space] => ADP [cytosol] + H+ [cytosol] + Sodium [cytosol] + Phosphate [cytosol] | several | - | LMKPPEFF_02908 or LMKPPEFF_03098 | -
NO3abc | ATP [cytosol] + H2O [cytosol] + Nitrate [extracellular space] => ADP [cytosol] + H+ [cytosol] + Nitrate [cytosol] + Phosphate [cytosol] | several | - | LMKPPEFF_04628 or LMKPPEFF_04629 or (LMKPPEFF_02816 and LMKPPEFF_02817 and LMKPPEFF_04500) | -
PHEabc | ATP [cytosol] + H2O [cytosol] + L-Phenylalanine [extracellular space] => ADP [cytosol] + H+ [cytosol] + L-Phenylalanine [cytosol] + Phosphate [cytosol] | several | - | LMKPPEFF_02799 or LMKPPEFF_03316 or LMKPPEFF_04372 | -
L-serine transport via ABC system | ATP [cytosol] + H2O [cytosol] + L-Serine [extracellular space] => ADP [cytosol] + H+ [cytosol] + Phosphate [cytosol] + L-Serine [cytosol] | several | - | LMKPPEFF_02799 or LMKPPEFF_03316 or LMKPPEFF_04372 | -
L-threonine transport via ABC system | ATP [cytosol] + H2O [cytosol] + L-Threonine [extracellular space] => ADP [cytosol] + H+ [cytosol] + Phosphate [cytosol] + L-Threonine [cytosol] | several | - | LMKPPEFF_02799 or LMKPPEFF_03316 or LMKPPEFF_04372 or (LMKPPEFF_01835 and LMKPPEFF_01836) | -
TRPabc | ATP [cytosol] + H2O [cytosol] + L-Tryptophan [extracellular space] => ADP [cytosol] + H+ [cytosol] + Phosphate [cytosol] + L-Tryptophan [cytosol] | several | - | LMKPPEFF_02799 or LMKPPEFF_03316 or LMKPPEFF_04372 | -
TYRabc | ATP [cytosol] + H2O [cytosol] + L-Tyrosine [extracellular space] => ADP [cytosol] + H+ [cytosol] + Phosphate [cytosol] + L-Tyrosine [cytosol] | several | - | LMKPPEFF_02799 or LMKPPEFF_03316 or LMKPPEFF_04372 | -

Subsystem: ATP-driven transport